De Novo Triacylglycerol Biosynthesis TG(20:0/22:5(4Z,7Z,10Z,13Z,16Z)/18:1(9Z)) (SMP0019323, PW020198)

Organism: Homo sapiens
Category: Metabolic

Summary
A triglyceride (TG, triacylglycerol, TAG, or triacylglyceride) is an ester derived from glycerol and three fatty acids. Triglycerides are the main constituents of body fat in humans and other animals, as well as vegetable fat. They are also present in the blood to enable the bidirectional transference of adipose fat and blood glucose from the liver, and are a major component of human skin oils. (Wikipedia) De novo biosynthesis of triglycerides is also known as the phosphatidic acid pathway, and it is mainly associated with the liver and adipose tissue. All membrane-localized enzymes are coloured dark green in the image. First, dihydroxyacetone phosphate (or glycerone phosphate) from glycolysis is used by the cytosolic enzyme glycerol-3-phosphate dehydrogenase [NAD(+)] to synthesize sn-glycerol 3-phosphate. Second, the mitochondrial outer membrane enzyme glycerol-3-phosphate acyltransferase esterifies an acyl-group to the sn-1 position of sn-glycerol 3-phosphate to form 1-acyl-sn-glycerol 3-phosphate (lysophosphatidic acid or LPA). The next three steps are localized to the endoplasmic reticulum membrane. The enzyme 1-acyl-sn-glycerol-3-phosphate acyltransferase converts LPA into phosphatidic acid (1,2-diacyl-sn-glycerol 3-phosphate) by esterifying an acyl-group to the sn-2 position of the glycerol backbone. Next, magnesium-dependent phosphatidate phosphatase catalyzes the conversion of phosphatidic acid into diacylglycerol. Last, the enzyme diacylglycerol O-acyltransferase synthesizes triacylglycerol from diacylglycerol and a fatty acyl-CoA.

Steps
1. NADH + Dihydroxyacetone phosphate + Hydrogen Ion => NAD + Glycerol 3-phosphate; catalyst: Glycerol-3-phosphate dehydrogenase [NAD(+)], cytoplasmic (GPD1)
2. Eicosanoyl-CoA + Glycerol 3-phosphate => Coenzyme A + LPA(20:0/0:0); catalyst: Glycerol-3-phosphate acyltransferase 1, mitochondrial (GPAM)
3. LPA(20:0/0:0) + Osbondoyl-CoA => Coenzyme A + PA(20:0/22:5(4Z,7Z,10Z,13Z,16Z)); catalyst: 1-acyl-sn-glycerol-3-phosphate acyltransferase alpha (AGPAT1)
4. Water + PA(20:0/22:5(4Z,7Z,10Z,13Z,16Z)) => DG(20:0/22:5(4Z,7Z,10Z,13Z,16Z)/0:0) + Phosphate; catalyst: Phosphatidate phosphatase LPIN1 (LPIN1)
5. DG(20:0/22:5(4Z,7Z,10Z,13Z,16Z)/0:0) + Oleoyl-CoA => Coenzyme A + TG(20:0/22:5(4Z,7Z,10Z,13Z,16Z)/18:1(9Z)); catalyst: Diacylglycerol O-acyltransferase 1 (DGAT1)

Linked pathways
Glycolysis via Dihydroxyacetone phosphate

Proteins
Glycerol-3-phosphate acyltransferase 1, mitochondrial (GPAM, Q9HCL2); Glycerol-3-phosphate dehydrogenase [NAD(+)], cytoplasmic (GPD1, P21695); 1-acyl-sn-glycerol-3-phosphate acyltransferase alpha (AGPAT1, Q99943); Diacylglycerol O-acyltransferase 1 (DGAT1, O75907); Phosphatidate phosphatase LPIN1 (LPIN1, Q14693)

Metabolites
Coenzyme A; DG(20:0/22:5(4Z,7Z,10Z,13Z,16Z)/0:0); Dihydroxyacetone phosphate; Eicosanoyl-CoA; Glycerol 3-phosphate; Hydrogen Ion; LPA(20:0/0:0); NAD; NADH; Oleoyl-CoA; Osbondoyl-CoA; PA(20:0/22:5(4Z,7Z,10Z,13Z,16Z)); Phosphate; TG(20:0/22:5(4Z,7Z,10Z,13Z,16Z)/18:1(9Z)); Water

References
PMID 18238778, PMID 21873652, PMID 16214399, PMID 8944226, PMID 24549054, PMID 7772607, PMID 14702039, PMID 17974005